Folate biosynthesis in Piscirickettsia salmonis LF-89 = ATCC VR-1361
Subsystem of KBase model GCF_000300295.4, a genome-scale metabolic model of Piscirickettsia salmonis LF-89 = ATCC VR-1361. It holds 13 reactions and 10 genes.
The model file names no subsystems; reactions are grouped by the subsystem or pathway that their identifiers have in BiGG, VMH, KEGG or MetaCyc, so a group may be only a fragment of its pathway.

reaction | equation | compartment | EC | gene rule | PMID
rxn01257_c0: chorismate:L-glutamine aminotransferase | L-Glutamine + Chorismate ⇌ L-Glutamate + ADC | cytosol | 2.6.1.85 | PSLF89_RS30110 or PSLF89_RS33265 or PSLF89_RS23745 | -
rxn01603_c0: 7,8-dihydropteroate:L-glutamate ligase (ADP-forming) | ATP + L-Glutamate + Dihydropteroate → ADP + Phosphate + H+ + Dihydrofolate | cytosol | 6.3.2.12, 6.3.2.17 | PSLF89_RS24600 | -
rxn00689_c0: Tetrahydrofolate:L-glutamate gamma-ligase (ADP-forming) | ATP + L-Glutamate + Tetrahydrofolate → ADP + Phosphate + H+ + THF-L-glutamate | cytosol | 6.3.2.17 | PSLF89_RS24600 | -
rxn03841_c0: 4-amino-4-deoxychorismate pyruvate-lyase | ADC → Pyruvate + H+ + ABEE | cytosol | 4.1.3.38 | PSLF89_RS29840 | -
rxn02201_c0: 2-amino-4-hydroxy-6-hydroxymethyl-7,8-dihydropteridine-diphosphate:4-aminobenzoate 2-amino-4-hydroxydihydropteridine-6-methenyltransferase | ABEE + 2-Amino-4-hydroxy-6-hydroxymethyl-7-8-dihydropteridinediphosphate → PPi + H+ + Dihydropteroate | cytosol | 2.5.1.15 | PSLF89_RS32300 | -
rxn02200_c0: 2-amino-4-hydroxy-6-hydroxymethyl-7,8-dihydropteridine:4-aminobenzoate 2-amino-4-hydroxydihydropteridine-6-methenyltransferase | ABEE + 6-hydroxymethyl dihydropterin ⇌ H2O + Dihydropteroate | cytosol | 2.5.1.15 | PSLF89_RS32300 | -
rxn00302_c0: GTP 8,9-hydrolase | H2O + GTP → Formamidopyrimidine nucleoside triphosphate | cytosol | 3.5.4.16 | PSLF89_RS28040 | -
rxn03419_c0: formamidopyrimidine nucleoside triphosphate amidohydrolase | H2O + Formamidopyrimidine nucleoside triphosphate ⇌ Formate + H+ + 2,5-Diaminopyrimidine nucleoside triphosphate | cytosol | 3.5.4.16 | PSLF89_RS28040 | -
rxn03421_c0: 2,5-Diaminopyrimidine nucleoside triphosphate mutase | 2,5-Diaminopyrimidine nucleoside triphosphate ⇌ 2,5-Diamino-6-(5'-triphosphoryl-3',4'-trihydroxy-2'-oxopentyl)- amino-4-oxopyrimidine | cytosol | 3.5.4.16 | PSLF89_RS28040 | -
rxn03174_c0: 2-Amino-4-hydroxy-6-(erythro-1,2,3-trihydroxypropyl) dihydropteridine triphosphate hydrolase | 2,5-Diamino-6-(5'-triphosphoryl-3',4'-trihydroxy-2'-oxopentyl)- amino-4-oxopyrimidine → H2O + 7,8-Dihydroneopterin 3'-triphosphate | cytosol | 3.5.4.16 | PSLF89_RS28040 | -
rxn03167_c0: 2-Amino-4-hydroxy-6-(erythro-1,2,3-trihydroxypropyl) dihydropteridine triphosphate phosphohydrolase (alkaline optimum) | 3 H2O + 7,8-Dihydroneopterin 3'-triphosphate → 3 Phosphate + 3 H+ + Dihydroneopterin | cytosol | 3.1.3.1 | PSLF89_RS23830 | -
rxn02504_c0: 2-amino-4-hydroxy-6-(D-erythro-1,2,3-trihydroxypropyl)-7,8-dihydropteridine glycolaldehyde-lyase | Dihydroneopterin ⇌ Glycolaldehyde + 6-hydroxymethyl dihydropterin | cytosol | 4.1.2.25 | PSLF89_RS32375 | -
rxn02503_c0: ATP:2-amino-4-hydroxy-6-hydroxymethyl-7,8-dihydropteridine 6'-pyrophosphotransferase | ATP + 6-hydroxymethyl dihydropterin ⇌ AMP + H+ + 2-Amino-4-hydroxy-6-hydroxymethyl-7-8-dihydropteridinediphosphate | cytosol | 2.7.6.3 | PSLF89_RS32415 | -